A KEGG organism pathway
Organism: Aeromonas rivuli (Prokaryotes > Bacteria > other Gammaproteobacteria > Aeromonas)
The steps and any description are KEGG's general ones. This genome's genes are matched to them by orthology.

[Reaction sequence 1]
Step 1: Nitrate => Nitrite. Nitrite + Acceptor + H2O <=> Nitrate + Reduced acceptor (R00798, EC 1.7.99.-). Catalysed by assimilatory nitrate reductase catalytic subunit: KYK33_04875; nitrate reductase (cytochrome): napA (KYK33_13095); nitrate reductase (cytochrome), electron transfer subunit: KYK33_13090. Alternatively: 2 Ferrocytochrome + Nitrate <=> 2 Ferricytochrome + Nitrite + H2O (R03071, EC 1.9.6.1). Catalysed by nitrate reductase (cytochrome): napA.
Step 2: Nitrite => Ammonia. Ammonia + 3 NAD+ + 2 H2O <=> Nitrite + 3 NADH + 3 H+ (R00787, EC 1.7.1.15). Catalysed by nitrite reductase (NADH) large subunit: nirB (KYK33_04905), nirB (KYK33_18990); nitrite reductase (NADH) small subunit: nirD (KYK33_18995).

The pathway described above: Nitrogen cycle - Aeromonas rivuli
KEGG pathway ariv01310
Class: Pathway map

[Modules complete in this genome]
- Dissimilatory nitrate reduction, nitrate => ammonia (M00530)
